One subsystem of Path2Models BMID000000140585, a genome-scale metabolic model of Francisella tularensis subsp. tularensis (strain WY96-3418): 6 reactions and 4 genes.
The model assigns no subsystems; reactions are grouped by the KEGG pathway of their KEGG reaction, so a group may be only a fragment of its pathway. Arrows are two-way because the pipeline did not curate directions.

1. L-Phenylalanine:2-oxoglutarate aminotransferase, EC 2.6.1.1, 2.6.1.24, 2.6.1.42, 2.6.1.5, 2.6.1.57, 2.6.1.58, 2.6.1.60, 2.6.1.7, 2.6.1.9
   2-oxoglutarate + L-phenylalanine <=> keto-phenylpyruvate + L-glutamate  (intracellular)
   Genes: FTW_1208 or FTW_1295

2. L-phenylalanine:NAD+ oxidoreductase (deaminating), EC 1.4.1.20, 1.4.1.9
   H2O + NAD(+) + L-phenylalanine <=> H(+) + NADH(2-) + NH4(+) + keto-phenylpyruvate  (intracellular)
   Genes: FTW_1208 or FTW_1295

3. L-Phenylalanine:oxygen oxidoreductase (deaminating), EC 1.4.3.2
   H2O + dioxygen + L-phenylalanine <=> NH4(+) + keto-phenylpyruvate + hydrogen peroxide  (intracellular)
   Genes: FTW_1208 or FTW_1295

4. L-phenylalanine:pyruvate aminotransferase, EC 2.6.1.58
   pyruvate + L-phenylalanine <=> keto-phenylpyruvate + L-alanine zwitterion  (intracellular)
   Genes: FTW_1208 or FTW_1295

5. L-Phenylalanine:oxygen 2-oxidoreductase (decarboxylating), EC 1.11.1.21, 1.11.1.7
   dioxygen + L-phenylalanine <=> CO(2) + 2-phenylacetamide  (intracellular)
   Genes: FTW_1518

6. Succinyl-CoA:acetyl-CoA C-acyltransferase, EC 2.3.1.-, 2.3.1.16, 2.3.1.174
   CoA + 3-oxoadipyl-CoA(5-) <=> acetyl-CoA(4-) + succinyl-CoA(5-)  (intracellular)
   Genes: FTW_0400

Subsystem: Phenylalanine metabolism